One subsystem of models (egreen18/LrGG_GEM), a genome-scale metabolic model of an organism or community that the file does not name: 6 reactions and 3 genes.
The model file names no subsystems; reactions are grouped by the subsystem or pathway that their identifiers have in BiGG, VMH, KEGG or MetaCyc, so a group may be only a fragment of its pathway.

1. LL-2,6-Diaminoheptanedioate 2-epimerase, EC 5.1.1.7
   LL-2,6-Diaminopimelate <=> meso-2,6-Diaminopimelate  (cytosol)
   Genes: G_LGG_RS00565 [LGG_RS00565]
   KEGG R02735; MetaNetX MNXR97143

2. meso-2,6-diaminoheptanedioate carboxy-lyase (L-lysine-forming), EC 4.1.1.20
   H+ + meso-2,6-Diaminopimelate <=> CO2 + L-Lysine  (cytosol)
   Genes: G_LGG_RS00555 [LGG_RS00555]
   KEGG R00451; MetaNetX MNXR97141

3. UDP-N-acetylmuramoyl-L-alanyl-D-glutamate:(L)-meso-2,6-diaminoheptanedioate gamma-ligase (ADP-forming), EC 6.3.2.13
   ATP + meso-2,6-Diaminopimelate + UDP-N-acetylmuramoyl-L-alanyl-D-glutamate => H+ + ADP + Phosphate + UDP-N-acetylmuramoyl-L-alanyl-D-gamma-glutamyl-meso-2-6-diaminopimelate  (cytosol)
   KEGG R02788; MetaNetX MNXR107722, MNXR138890

4. UDP-N-acetylmuramoyl-L-alanyl-D-glutamyl-meso-2,6-diaminoheptanedioate:D-alanyl-D-alanine ligase(ADP-forming), EC 6.3.2.10, 6.3.2.15
   ATP + Ala-Ala + UDP-N-acetylmuramoyl-L-alanyl-D-gamma-glutamyl-meso-2-6-diaminopimelate => H+ + ADP + Phosphate + UDP-N-acetylmuramoyl-L-alanyl-D-glutamyl-6-carboxy-L-lysyl-D-alanyl- D-alanine  (cytosol)
   KEGG R04617; MetaNetX MNXR139294

5. rxn03012, EC 3.5.99.-
   L-2-Amino-6-oxopimelate => H+ + H2O + tetrahydrodipicolinate  (cytosol)
   KEGG R04336; MetaNetX MNXR108820, MNXR139271

6. Acetyl-CoA:L-2,3,4,5-tetrahydrodipicolinate N2-acetyltransferase, EC 2.3.1.89
   H2O + Acetyl-CoA + tetrahydrodipicolinate <=> CoA + L-2-Acetamido-6-oxopimelate  (cytosol)
   Genes: G_LGG_RS00550 [LGG_RS00550]
   KEGG R04364; MetaNetX MNXR95864, MNXR138054

Subsystem: Lysine biosynthesis